# Teichoic acid biosynthesis - Acinetobacter baumannii BJAB0715
KEGG pathway abab00552
Organism: Acinetobacter baumannii BJAB0715 (Prokaryotes > Bacteria > other Gammaproteobacteria > Acinetobacter)
Genes are placed on KEGG's reference pathway by orthology. The organism may not use every step.
Class: Metabolism > Glycan biosynthesis and metabolism

Teichoic acids (TAs) are a class of cell surface glycopolymers found in the cell wall of Gram-positive bacteria. They are anionic polymers consisting of glycerol phosphate (GroP) or ribitol phosphate (RboP) repeat units linked by phosphodiester bonds. There are two types of teichoic acids: wall teichoic acid (WTA), which is attached to peptidoglycan by a disaccharide linkage unit, and lipoteichoic acid (LTA), which is attached to the plasma membrane by the Glc-DAG anchor. The repat units of both WTA and LTA may further be modified by glycosyl residues and/or D-alanine esters, generating structural variations.

## Reactions
- di-trans,poly-cis-Undecaprenyl diphosphate => di-trans,poly-cis-Undecaprenyl phosphate. di-trans,poly-cis-Undecaprenyl diphosphate + H2O <=> di-trans,poly-cis-Undecaprenyl phosphate + Orthophosphate (R05627, EC 3.6.1.27). Catalysed by undecaprenyl-diphosphatase: BJAB0715_03169; undecaprenyl-diphosphatase: BJAB0715_00033, BJAB0715_00536.
